One subsystem of Phycisphaera-mikurensis (paromita98/RECONSTRUCTION-OF-GENOME-SCALE-METABOLIC-MODEL), a genome-scale metabolic model of Phycisphaera mikurensis: 4 reactions and 1 gene.

reaction | equation | compartment | EC | gene rule | PMID
Phenyllactate:NAD+ oxidoreductase | NAD + PLCT <=> H+ + NADH + Phenylpyruvate | cytosol | 1.1.1.110, 1.1.1.222 | NC_017080_1_3540813_3541694 | -
Phenyllactate:NADP+ oxidoreductase | NADP + PLCT <=> H+ + NADPH + Phenylpyruvate | cytosol | 1.1.1.110, 1.1.1.222 | NC_017080_1_3540813_3541694 | -
4-hydroxyphenyllactate:NAD+ oxidoreductase | NAD + HPL <=> H+ + NADH + p-hydroxyphenylpyruvate | cytosol | 1.1.1.110, 1.1.1.222 | NC_017080_1_3540813_3541694 | -
4-Hydroxyphenyllactate:NADP+ oxidoreductase | NADP + HPL <=> H+ + NADPH + p-hydroxyphenylpyruvate | cytosol | 1.1.1.110, 1.1.1.222 | NC_017080_1_3540813_3541694 | -

Subsystem: rosmarinic acid biosynthesis II